# Cardiolipin Biosynthesis CL(14:0/15:0/20:0/i-21:0) (SMP0273856)

Organism: Mus musculus
Category: Metabolite Pathway / Metabolic

## Description
Cardiolipin (CL) is an important component of the inner mitochondrial membrane where it constitutes about 20% of the total lipid composition. It is essential for the optimal function of numerous enzymes that are involved in mitochondrial energy metabolism (Wikipedia). Cardiolipin biosynthesis occurs mainly in the mitochondria, but there also exists an alternative synthesis route for CDP-diacylglycerol that takes place in the endoplasmic reticulum. This second route may supplement this pathway. All membrane-localized enzymes are coloured dark green in the image. First, dihydroxyacetone phosphate (or glycerone phosphate) from glycolysis is used by the cytosolic enzyme glycerol-3-phosphate dehydrogenase [NAD(+)] to synthesize sn-glycerol 3-phosphate. Second, the mitochondrial outer membrane enzyme glycerol-3-phosphate acyltransferase esterifies an acyl-group to the sn-1 position of sn-glycerol 3-phosphate to form 1-acyl-sn-glycerol 3-phosphate (lysophosphatidic acid or LPA). Third, the enzyme 1-acyl-sn-glycerol-3-phosphate acyltransferase converts LPA into phosphatidic acid (PA or 1,2-diacyl-sn-glycerol 3-phosphate) by esterifying an acyl-group to the sn-2 position of the glycerol backbone. PA is then transferred to the inner mitochondrial membrane to continue cardiolipin synthesis. Fourth, magnesium-dependent phosphatidate cytidylyltransferase catalyzes the conversion of PA into CDP-diacylglycerol. Fifth, CDP-diacylglycerol--glycerol-3-phosphate 3-phosphatidyltransferase synthesizes phosphatidylglycerophosphate (PGP). Sixth, phosphatidylglycerophosphatase and protein-tyrosine phosphatase dephosphorylates PGP to form phosphatidylglycerol (PG). Last, cardiolipin synthase catalyzes the synthesis of cardiolipin by transferring a phosphatidyl group from a second CDP-diacylglycerol to PG. It requires a divalent metal cation cofactor.

## References
PMID 3027100, PMID 3755721, PMID 3015943, PMID 1721057, PMID 16682971, PMID 16141072